filtered-Reactions.tbl (DriesClose/Validation-PaRMMoSaHN): glycolysis IV (plant cytosol)
Organism: an organism or community that the file does not name
35 reactions and 11 genes.

1. 2-phospho-D-glycerate hydro-lyase (phosphoenolpyruvate-forming), EC 4.2.1.11
   2-Phospho-D-glycerate ⇌ H2O + Phosphoenolpyruvate  (cytosol)
   Genes: EABAIN_01580 or EABAIN_03285

2. ATP:pyruvate 2-O-phosphotransferase, EC 2.7.1.40
   H+ + ADP + Phosphoenolpyruvate → Pyruvate + ATP  (cytosol)
   Genes: EABAIN_07170

3. GTP:pyruvate 2-O-phosphotransferase, EC 2.7.1.40
   H+ + Phosphoenolpyruvate + GDP → Pyruvate + GTP  (cytosol)
   Genes: EABAIN_07170

4. CTP:pyruvate 2-O-phosphotransferase, EC 2.7.1.40
   H+ + Phosphoenolpyruvate + CDP → Pyruvate + CTP  (cytosol)
   Genes: EABAIN_07170

5. CTP:D-fructose-6-phosphate 1-phosphotransferase, EC 2.7.1.11
   CTP + D-fructose-6-phosphate → H+ + CDP + D-fructose-1,6-bisphosphate  (cytosol)
   Genes: EABAIN_07175

6. D-fructose-1,6-bisphosphate D-glyceraldehyde-3-phosphate-lyase (glycerone-phosphate-forming), EC 4.1.2.13, 4.1.2.7
   D-fructose-1,6-bisphosphate ⇌ Glycerone-phosphate + Glyceraldehyde3-phosphate  (cytosol)
   Genes: EABAIN_10665

7. D-glyceraldehyde-3-phosphate aldose-ketose-isomerase, EC 5.3.1.1
   Glyceraldehyde3-phosphate ⇌ Glycerone-phosphate  (cytosol)
   Genes: EABAIN_06045

8. Sedoheptulose 1,7-bisphosphate D-glyceraldehyde-3-phosphate-lyase, EC 4.1.2.13, 4.1.2.7
   Sedoheptulose 1,7-bisphosphate ⇌ Glycerone-phosphate + D-Erythrose4-phosphate  (cytosol)
   Genes: EABAIN_10665

9. D-Fructose 1-phosphate D-glyceraldehyde-3-phosphate-lyase, EC 4.1.2.13, 4.1.2.7
   D-fructose-1-phosphate ⇌ Glycerone-phosphate + D-Glyceraldehyde  (cytosol)
   Genes: EABAIN_10665

10. beta-D-fructose-1,6-bisphosphate D-glyceraldehyde-3-phosphate-lyase (glycerone-phosphate-forming), EC 4.1.2.13, 4.1.2.7
   1,6-di-O-phosphonato-beta-D-fructofuranose ⇌ Glycerone-phosphate + Glyceraldehyde3-phosphate  (cytosol)
   Genes: EABAIN_10665

11. D-Glyceraldehyde-3-phosphate:NAD+ oxidoreductase(phosphorylating), EC 1.2.1.12
   Phosphate + NAD + Glyceraldehyde3-phosphate ⇌ H+ + NADH + 1,3-Bisphospho-D-glycerate  (cytosol)
   Genes: EABAIN_02735 or EABAIN_12315

12. ATP:3-phospho-D-glycerate 1-phosphotransferase, EC 2.7.2.3
   ATP + 3-Phosphoglycerate ⇌ ADP + 1,3-Bisphospho-D-glycerate  (cytosol)
   Genes: EABAIN_01415

13. CTP:Sedoheptulose 7-phosphate 1-phosphotransferase, EC 2.7.1.11
   CTP + Sedoheptulose7-phosphate → H+ + CDP + Sedoheptulose 1,7-bisphosphate  (cytosol)
   Genes: EABAIN_07175

14. CTP:D-Tagatose 6-phosphate 1-phosphotransferase, EC 2.7.1.11
   CTP + D-Tagatose 6-phosphate → H+ + CDP + D-Tagatose 1,6-biphosphate  (cytosol)
   Genes: EABAIN_07175

15. CTP:D-fructose-6-phosphate 1-phosphotransferase, EC 2.7.1.11
   CTP + 6-O-phosphonato-beta-D-fructofuranose → H+ + CDP + 1,6-di-O-phosphonato-beta-D-fructofuranose  (cytosol)
   Genes: EABAIN_07175

16. UTP:pyruvate 2-O-phosphotransferase, EC 2.7.1.40
   H+ + UDP + Phosphoenolpyruvate → Pyruvate + UTP  (cytosol)
   Genes: EABAIN_07170

17. UTP:D-fructose-6-phosphate 1-phosphotransferase, EC 2.7.1.11
   UTP + D-fructose-6-phosphate → H+ + UDP + D-fructose-1,6-bisphosphate  (cytosol)
   Genes: EABAIN_07175

18. UTP:Sedoheptulose 7-phosphate 1-phosphotransferase, EC 2.7.1.11
   UTP + Sedoheptulose7-phosphate → H+ + UDP + Sedoheptulose 1,7-bisphosphate  (cytosol)
   Genes: EABAIN_07175

19. UTP:D-Tagatose 6-phosphate 1-phosphotransferase, EC 2.7.1.11
   UTP + D-Tagatose 6-phosphate → H+ + UDP + D-Tagatose 1,6-biphosphate  (cytosol)
   Genes: EABAIN_07175

20. UTP:D-fructose-6-phosphate 1-phosphotransferase, EC 2.7.1.11
   UTP + 6-O-phosphonato-beta-D-fructofuranose → H+ + UDP + 1,6-di-O-phosphonato-beta-D-fructofuranose  (cytosol)
   Genes: EABAIN_07175

21. ITP:pyruvate 2-O-phosphotransferase, EC 2.7.1.40
   H+ + Phosphoenolpyruvate + IDP → Pyruvate + ITP  (cytosol)
   Genes: EABAIN_07170

22. ITP:D-fructose-6-phosphate 1-phosphotransferase, EC 2.7.1.11
   ITP + D-fructose-6-phosphate → H+ + IDP + D-fructose-1,6-bisphosphate  (cytosol)
   Genes: EABAIN_07175

23. ITP:Sedoheptulose 7-phosphate 1-phosphotransferase, EC 2.7.1.11
   ITP + Sedoheptulose7-phosphate → H+ + IDP + Sedoheptulose 1,7-bisphosphate  (cytosol)
   Genes: EABAIN_07175

24. ITP:D-Tagatose 6-phosphate 1-phosphotransferase, EC 2.7.1.11
   ITP + D-Tagatose 6-phosphate → H+ + IDP + D-Tagatose 1,6-biphosphate  (cytosol)
   Genes: EABAIN_07175

25. ITP:D-fructose-6-phosphate 1-phosphotransferase, EC 2.7.1.11
   ITP + 6-O-phosphonato-beta-D-fructofuranose → H+ + IDP + 1,6-di-O-phosphonato-beta-D-fructofuranose  (cytosol)
   Genes: EABAIN_07175

26. dATP:pyruvate 2-O-phosphotransferase, EC 2.7.1.40
   H+ + Phosphoenolpyruvate + dADP → Pyruvate + dATP  (cytosol)
   Genes: EABAIN_07170

27. dGTP:pyruvate 2-O-phosphotransferase, EC 2.7.1.40
   H+ + Phosphoenolpyruvate + dGDP → Pyruvate + dGTP  (cytosol)
   Genes: EABAIN_07170

28. NTP:pyruvate O2-phosphotransferase, EC 2.7.1.40
   H+ + Phosphoenolpyruvate + NDP → Pyruvate + NTP  (cytosol)
   Genes: EABAIN_07170

29. ATP:D-fructose-6-phosphate 1-phosphotransferase, EC 2.7.1.11
   ATP + D-fructose-6-phosphate → H+ + ADP + D-fructose-1,6-bisphosphate  (cytosol)
   Genes: EABAIN_07175

30. diphosphate:D-fructose-6-phosphate 1-phosphotransferase, EC 2.7.1.90
   PPi + D-fructose-6-phosphate → Phosphate + H+ + D-fructose-1,6-bisphosphate  (cytosol)
   Genes: EABAIN_07175

31. ATP:Sedoheptulose 7-phosphate 1-phosphotransferase, EC 2.7.1.11
   ATP + Sedoheptulose7-phosphate → H+ + ADP + Sedoheptulose 1,7-bisphosphate  (cytosol)
   Genes: EABAIN_07175

32. ATP:D-tagatose-6-phosphate 1-phosphotransferase, EC 2.7.1.11
   ATP + D-Tagatose 6-phosphate → H+ + ADP + D-Tagatose 1,6-biphosphate  (cytosol)
   Genes: EABAIN_05465 or EABAIN_07175 or EABAIN_12520

33. 3-Phospho-D-erythronate hydro-lyase, EC 4.2.1.11
   3-Phospho-D-erythronate ⇌ H2O + Phosphoenol-4-deoxy-3-tetrulosonate  (cytosol)
   Genes: EABAIN_01580 or EABAIN_03285

34. diphosphate:beta-D-fructose-6-phosphate 1-phosphotransferase, EC 2.7.1.90
   PPi + 6-O-phosphonato-beta-D-fructofuranose → Phosphate + H+ + 1,6-di-O-phosphonato-beta-D-fructofuranose  (cytosol)
   Genes: EABAIN_07175

35. ATP:D-fructose-6-phosphate 1-phosphotransferase, EC 2.7.1.11
   ATP + 6-O-phosphonato-beta-D-fructofuranose → H+ + ADP + 1,6-di-O-phosphonato-beta-D-fructofuranose  (cytosol)
   Genes: EABAIN_07175